Pathway: Biosynthesis of nucleotide sugars - Methylococcus capsulatus
KEGG pathway mca01250
Organism: Methylococcus capsulatus (Prokaryotes > Bacteria > other Gammaproteobacteria > Methylococcus)
Genes are placed on KEGG's reference pathway by orthology. The organism may not use every step.
Class: Pathway map

## UDP-MurNAc biosynthesis, Fru-6P => UDP-MurNAc (module M00995, complete in this genome)
1) D-Fructose 6-phosphate => D-Glucosamine 6-phosphate. L-Glutamine + D-Fructose 6-phosphate <=> L-Glutamate + D-Glucosamine 6-phosphate (R00768, EC 2.6.1.16). Catalysed by glutamine---fructose-6-phosphate transaminase (isomerizing): glmS (MCA0015).
2) D-Glucosamine 6-phosphate => alpha-D-Glucosamine 1-phosphate. alpha-D-Glucosamine 1-phosphate <=> D-Glucosamine 6-phosphate (R02060, EC 5.4.2.10). Catalysed by phosphoglucosamine mutase: glmM (MCA1847).
3) alpha-D-Glucosamine 1-phosphate => N-Acetyl-alpha-D-glucosamine 1-phosphate. Acetyl-CoA + alpha-D-Glucosamine 1-phosphate <=> CoA + N-Acetyl-alpha-D-glucosamine 1-phosphate (R05332, EC 2.3.1.157). Catalysed by bifunctional UDP-N-acetylglucosamine pyrophosphorylase / glucosamine-1-phosphate N-acetyltransferase: glmU (MCA0014).
4) N-Acetyl-alpha-D-glucosamine 1-phosphate => UDP-N-acetyl-alpha-D-glucosamine. UTP + N-Acetyl-alpha-D-glucosamine 1-phosphate <=> Diphosphate + UDP-N-acetyl-alpha-D-glucosamine (R00416, EC 2.7.7.23). Catalysed by bifunctional UDP-N-acetylglucosamine pyrophosphorylase / glucosamine-1-phosphate N-acetyltransferase: glmU.
5) UDP-N-acetyl-alpha-D-glucosamine => UDP-N-acetyl-3-(1-carboxyvinyl)-D-glucosamine. Phosphoenolpyruvate + UDP-N-acetyl-alpha-D-glucosamine <=> UDP-N-acetyl-3-(1-carboxyvinyl)-D-glucosamine + Orthophosphate (R00660, EC 2.5.1.7). Catalysed by UDP-N-acetylglucosamine 1-carboxyvinyltransferase: murA (MCA1965).
6) UDP-N-acetyl-3-(1-carboxyvinyl)-D-glucosamine => UDP-N-acetylmuramate. UDP-N-acetylmuramate + NAD+ <=> UDP-N-acetyl-3-(1-carboxyvinyl)-D-glucosamine + NADH + H+ (R03191, EC 1.3.1.98). Catalysed by UDP-N-acetylmuramate dehydrogenase: murB (MCA2427). Alternatively: UDP-N-acetylmuramate + NADP+ <=> UDP-N-acetyl-3-(1-carboxyvinyl)-D-glucosamine + NADPH + H+ (R03192, EC 1.3.1.98). Catalysed by UDP-N-acetylmuramate dehydrogenase: murB.

## GDP-D-Rha4N biosynthesis, Fru-6P => GDP-D-Rha4N (module M01006, complete in this genome)
1) D-Fructose 6-phosphate <=> D-Mannose 6-phosphate. D-Mannose 6-phosphate <=> D-Fructose 6-phosphate (R00772, EC 5.3.1.8). Catalysed by mannose-1-phosphate guanylyltransferase / mannose-6-phosphate isomerase: MCA2033.
2) D-Mannose 6-phosphate <=> D-Mannose 1-phosphate (R01818, EC 5.4.2.8). Catalysed by phosphomannomutase / phosphoglucomutase: MCA2782.
3) D-Mannose 1-phosphate => GDP-mannose. GTP + D-Mannose 1-phosphate <=> Diphosphate + GDP-mannose (R00885, EC 2.7.7.13). Catalysed by mannose-1-phosphate guanylyltransferase / mannose-6-phosphate isomerase: MCA2033.
4) GDP-mannose => GDP-4-dehydro-6-deoxy-D-mannose. GDP-mannose <=> GDP-4-dehydro-6-deoxy-D-mannose + H2O (R00888, EC 4.2.1.47). Catalysed by GDPmannose 4,6-dehydratase: gmd (MCA1146).
5) GDP-4-dehydro-6-deoxy-D-mannose => GDP-4-amino-4,6-dideoxy-alpha-D-mannose. GDP-4-amino-4,6-dideoxy-alpha-D-mannose + 2-Oxoglutarate <=> GDP-4-dehydro-6-deoxy-D-mannose + L-Glutamate (R10460, EC 2.6.1.102). Catalysed by perosamine synthetase: MCA0215.

## CMP-KDO biosynthesis, ribulose-5P => CMP-KDO (module M00063, complete in this genome)
1) D-Ribulose 5-phosphate => D-Arabinose 5-phosphate. D-Arabinose 5-phosphate <=> D-Ribulose 5-phosphate (R01530, EC 5.3.1.13). Catalysed by arabinose-5-phosphate isomerase: MCA0746.
2) D-Arabinose 5-phosphate => 3-Deoxy-D-manno-octulosonate 8-phosphate. 3-Deoxy-D-manno-octulosonate 8-phosphate + Orthophosphate <=> Phosphoenolpyruvate + D-Arabinose 5-phosphate + H2O (R03254, EC 2.5.1.55). Catalysed by 2-dehydro-3-deoxyphosphooctonate aldolase (KDO 8-P synthase): kdsA (MCA2514).
3) 3-Deoxy-D-manno-octulosonate 8-phosphate => 3-Deoxy-D-manno-octulosonate. 3-Deoxy-D-manno-octulosonate 8-phosphate + H2O <=> 3-Deoxy-D-manno-octulosonate + Orthophosphate (R03350, EC 3.1.3.45). Catalysed by 3-deoxy-D-manno-octulosonate 8-phosphate phosphatase (KDO 8-P phosphatase): MCA0745.
4) 3-Deoxy-D-manno-octulosonate => CMP-3-deoxy-D-manno-octulosonate. CTP + 3-Deoxy-D-manno-octulosonate <=> Diphosphate + CMP-3-deoxy-D-manno-octulosonate (R03351, EC 2.7.7.38). Catalysed by 3-deoxy-manno-octulosonate cytidylyltransferase (CMP-KDO synthetase): kdsB (MCA0635).

## dTDP-L-Rha biosynthesis, Glc-1P => dTDP-L-Rha (module M00793, complete in this genome)
1) D-Glucose 1-phosphate => dTDP-glucose. dTTP + D-Glucose 1-phosphate <=> Diphosphate + dTDP-glucose (R02328, EC 2.7.7.24). Catalysed by glucose-1-phosphate thymidylyltransferase: rfbA (MCA1283).
2) dTDP-glucose => dTDP-4-oxo-6-deoxy-D-glucose. dTDP-glucose <=> dTDP-4-oxo-6-deoxy-D-glucose + H2O (R06513, EC 4.2.1.46). Catalysed by dTDP-glucose 4,6-dehydratase: rfbB (MCA1282).
3) dTDP-4-oxo-6-deoxy-D-glucose <=> dTDP-4-dehydro-beta-L-rhamnose (R06514, EC 5.1.3.13). Catalysed by dTDP-4-dehydrorhamnose 3,5-epimerase: rfbC (MCA1284).
4) dTDP-4-dehydro-beta-L-rhamnose => dTDP-L-rhamnose. dTDP-L-rhamnose + NADP+ <=> dTDP-4-dehydro-beta-L-rhamnose + NADPH + H+ (R02777, EC 1.1.1.133). Catalysed by dTDP-4-dehydrorhamnose reductase: rfbD (MCA1285).

## UDP-Glc biosynthesis, Glc => UDP-Glc (module M00549, complete in this genome)
1) alpha-D-Glucose => alpha-D-Glucose 6-phosphate. ATP + alpha-D-Glucose <=> ADP + alpha-D-Glucose 6-phosphate (R01786, EC 2.7.1.2). Catalysed by glucokinase: glk (MCA0561).
2) alpha-D-Glucose 6-phosphate => D-Glucose 1-phosphate. D-Glucose 1-phosphate <=> alpha-D-Glucose 6-phosphate (R00959, EC 5.4.2.2). Catalysed by phosphoglucomutase: pgm (MCA0607); phosphomannomutase / phosphoglucomutase: MCA2782.
3) D-Glucose 1-phosphate => UDP-glucose. UTP + D-Glucose 1-phosphate <=> Diphosphate + UDP-glucose (R00289, EC 2.7.7.9). Catalysed by UTP--glucose-1-phosphate uridylyltransferase: galU (MCA2203).

## UDP-GlcA/GalA biosynthesis, UDP-Glc => UDP-GlcA => UDP-GalA (module M00999, complete in this genome)
1) UDP-glucose => UDP-glucuronate. UDP-glucose + H2O + 2 NAD+ <=> UDP-glucuronate + 2 NADH + 2 H+ (R00286, EC 1.1.1.22). Catalysed by UDPglucose 6-dehydrogenase: ugd (MCA2487).
2) UDP-glucuronate <=> UDP-D-galacturonate (R01385, EC 5.1.3.6). Catalysed by UDP-glucuronate 4-epimerase: MCA2449.

## ADP-LDmanHep biosynthesis, sedoheptulose-7P => ADP-LDmanHep (module M00064, partly present)
1) Sedoheptulose 7-phosphate <=> D-glycero-beta-D-manno-Heptose 7-phosphate (R05645, EC 5.3.1.28). Catalysed by D-sedoheptulose 7-phosphate isomerase: gmhA (MCA0183).
2) D-glycero-beta-D-manno-Heptose 7-phosphate => D-glycero-beta-D-manno-Heptose 1,7-bisphosphate. ATP + D-glycero-beta-D-manno-Heptose 7-phosphate <=> ADP + D-glycero-beta-D-manno-Heptose 1,7-bisphosphate (R05646, EC 2.7.1.167). Catalysed by D-beta-D-heptose 7-phosphate kinase / D-beta-D-heptose 1-phosphate adenosyltransferase: rfaE (MCA1736).
3) D-glycero-beta-D-manno-Heptose 1,7-bisphosphate => D-glycero-beta-D-manno-Heptose 1-phosphate. D-glycero-beta-D-manno-Heptose 1,7-bisphosphate + H2O <=> D-glycero-beta-D-manno-Heptose 1-phosphate + Orthophosphate (R05647, EC 3.1.3.82). Catalysed by D-glycero-D-manno-heptose 1,7-bisphosphate phosphatase: MCA2051.
4) D-glycero-beta-D-manno-Heptose 1-phosphate => ADP-D-glycero-beta-D-manno-heptose. ATP + D-glycero-beta-D-manno-Heptose 1-phosphate <=> Diphosphate + ADP-D-glycero-beta-D-manno-heptose (R05644, EC 2.7.7.70). Catalysed by D-beta-D-heptose 7-phosphate kinase / D-beta-D-heptose 1-phosphate adenosyltransferase: rfaE.
5) ADP-D-glycero-beta-D-manno-heptose => ADP-L-glycero-beta-D-manno-heptose. Reaction R05176. No gene is listed for this step.

## GDP-DDmanHep biosynthesis, sedoheptulose-7P => GDP-DDmanHep (module M01028, partly present)
1) Sedoheptulose 7-phosphate <=> D-glycero-alpha-D-manno-Heptose 7-phosphate (R09769, EC 5.3.1.28). Catalysed by D-sedoheptulose 7-phosphate isomerase: gmhA.
2) D-glycero-alpha-D-manno-Heptose 7-phosphate => D-glycero-alpha-D-manno-Heptose 1,7-bisphosphate. Reaction R09770. No gene is listed for this step.
3) D-glycero-alpha-D-manno-Heptose 1,7-bisphosphate => D-glycero-alpha-D-manno-Heptose 1-phosphate. D-glycero-alpha-D-manno-Heptose 1,7-bisphosphate + H2O <=> D-glycero-alpha-D-manno-Heptose 1-phosphate + Orthophosphate (R09771, EC 3.1.3.83). Catalysed by D-glycero-D-manno-heptose 1,7-bisphosphate phosphatase: MCA2051.
4) D-glycero-alpha-D-manno-Heptose 1-phosphate => GDP-D-glycero-alpha-D-manno-heptose. Reaction R09772. No gene is listed for this step.

## UDP-QuiNAc biosynthesis, UDP-GlcNAc => UDP-QuiNAc (module M01009, partly present)
1) UDP-N-acetyl-alpha-D-glucosamine => UDP-2-acetamido-4-dehydro-2,6-dideoxyglucose. Reaction R10266. No gene is listed for this step.
2) UDP-2-acetamido-4-dehydro-2,6-dideoxyglucose => UDP-2-acetamido-2,6-dideoxy-alpha-D-glucose. UDP-2-acetamido-4-dehydro-2,6-dideoxyglucose + NADPH + H+ <=> UDP-2-acetamido-2,6-dideoxy-alpha-D-glucose + NADP+ (R12556, EC 1.1.1.426). Catalysed by UDP-N-acetyl-alpha-D-quinovosamine dehydrogenase: galE-1 (MCA0612). Alternatively: UDP-2-acetamido-4-dehydro-2,6-dideoxyglucose + NADH + H+ <=> UDP-2-acetamido-2,6-dideoxy-alpha-D-glucose + NAD+ (R12760, EC 1.1.1.426). Catalysed by UDP-N-acetyl-alpha-D-quinovosamine dehydrogenase: galE-1.

## UDP-MurNAc biosynthesis, anhMurNAc => UDP-MurNAc (module M00996, partly present)
1) 1,6-Anhydro-N-acetyl-beta-muramate => N-Acetylmuramic acid 6-phosphate. Reaction R12755. No gene is listed for this step.
2) N-Acetylmuramic acid 6-phosphate => N-Acetylmuramate. Reaction R11785. No gene is listed for this step.
3) N-Acetylmuramate => N-Acetylmuramic acid alpha-1-phosphate. N-Acetylmuramate + ATP <=> N-Acetylmuramic acid alpha-1-phosphate + ADP (R11024, EC 2.7.1.221). Catalysed by N-acetylmuramate 1-kinase: MCA0600.
4) N-Acetylmuramic acid alpha-1-phosphate => UDP-N-acetylmuramate. N-Acetylmuramic acid alpha-1-phosphate + UTP <=> UDP-N-acetylmuramate + Diphosphate (R11025, EC 2.7.7.99). Catalysed by N-acetyl-alpha-D-muramate 1-phosphate uridylyltransferase: MCA0599.

## Further reactions
* UDP-glucuronate => UDP-D-xylose. UDP-glucuronate <=> UDP-D-xylose + CO2 (R01384, EC 4.1.1.35). Catalysed by UDP-glucuronate decarboxylase: MCA1165.
* GDP-4-dehydro-6-deoxy-D-mannose => GDP-L-fucose. GDP-L-fucose + NADP+ <=> GDP-4-dehydro-6-deoxy-D-mannose + NADPH + H+ (R05692, EC 1.1.1.271). Catalysed by GDP-L-fucose synthase: fcl (MCA1147).
* UDP-glucose <=> UDP-alpha-D-galactose (R00291, EC 5.1.3.2). Catalysed by UDP-glucose 4-epimerase: galE-2 (MCA2451).
* D-Glucose 1-phosphate => ADP-glucose. ATP + D-Glucose 1-phosphate <=> Diphosphate + ADP-glucose (R00948, EC 2.7.7.27). Catalysed by glucose-1-phosphate adenylyltransferase: glgC (MCA1474).
* alpha-D-Glucose 6-phosphate <=> D-Fructose 6-phosphate (R13199, EC 5.3.1.9). Catalysed by glucose-6-phosphate isomerase: pgi (MCA1247).
* N-Acetyl-D-glucosamine => N-Acetyl-alpha-D-glucosamine 1-phosphate. N-Acetyl-D-glucosamine + ATP <=> N-Acetyl-alpha-D-glucosamine 1-phosphate + ADP (R08968, EC 2.7.1.162, 2.7.1.-). Catalysed by N-acetylmuramate 1-kinase: MCA0600.
* D-Fructose => D-Fructose 6-phosphate. ATP + D-Fructose <=> ADP + D-Fructose 6-phosphate (R00760, EC 2.7.1.4). Catalysed by fructokinase: MCA0661.

## Modules complete in this genome
* CMP-KDO biosynthesis, ribulose-5P => CMP-KDO (M00063)
* UDP-Glc biosynthesis, Glc => UDP-Glc (M00549)
* dTDP-L-Rha biosynthesis, Glc-1P => dTDP-L-Rha (M00793)
* UDP-GlcNAc biosynthesis, prokaryotes, Fru-6P => UDP-GlcNAc (M00909)
* UDP-MurNAc biosynthesis, Fru-6P => UDP-MurNAc (M00995)
* GDP-L-Fuc biosynthesis, GDP-Man => GDP-L-Fuc (M01016)
* UDP-GlcA/GalA biosynthesis, UDP-Glc => UDP-GlcA => UDP-GalA (M00999)
* GDP-D-Rha4N biosynthesis, Fru-6P => GDP-D-Rha4N (M01006)
* GDP-Man biosynthesis, Fru-6P => GDP-Man (M01000)
